A KEGG organism pathway
Organism: Staphylococcus aureus subsp. aureus ED98 (Prokaryotes > Bacteria > Bacilli > Staphylococcus)
The steps and any description are KEGG's general ones. This genome's genes are matched to them by orthology.

Reactions
  Catechol => 2-Hydroxymuconate semialdehyde. Catechol + Oxygen <=> 2-Hydroxymuconate semialdehyde (R00816, EC 1.13.11.2). Catalysed by catechol 2,3-dioxygenase: SAAV_1166, SAAV_2587.
  2-Hydroxymuconate <=> gamma-Oxalocrotonate (R03966, EC 5.3.2.6). Catalysed by 4-oxalocrotonate tautomerase: dmpI (SAAV_1343).
  3-Oxoadipyl-CoA => Succinyl-CoA + Acetyl-CoA. Succinyl-CoA + Acetyl-CoA <=> CoA + 3-Oxoadipyl-CoA (R00829, EC 2.3.1.16). Catalysed by acetyl-CoA acyltransferase: SAAV_0196.
  3-Hydroxypimeloyl-CoA => 3-Oxopimeloyl-CoA. 3-Hydroxypimeloyl-CoA + NAD+ <=> 3-Oxopimeloyl-CoA + NADH + H+ (R05305, EC 1.1.1.35). Catalysed by 3-hydroxyacyl-CoA dehydrogenase: SAAV_0197.
  3-Oxopimeloyl-CoA => Glutaryl-CoA. 3-Oxopimeloyl-CoA + CoA <=> Glutaryl-CoA + Acetyl-CoA (R05586, EC 2.3.1.16). Catalysed by acetyl-CoA acyltransferase: SAAV_0196.
  Glutaryl-CoA => Crotonoyl-CoA. Glutaryl-CoA + Electron-transferring flavoprotein <=> Crotonoyl-CoA + Reduced electron-transferring flavoprotein + CO2 (R02488, EC 1.3.8.6). Catalysed by glutaryl-CoA dehydrogenase: SAAV_0198.
  Acetoacetyl-CoA => Acetyl-CoA. 2 Acetyl-CoA <=> CoA + Acetoacetyl-CoA (R00238, EC 2.3.1.16, 2.3.1.9). Catalysed by acetyl-CoA C-acetyltransferase: SAAV_0322, atoB (SAAV_0538); acetyl-CoA acyltransferase: SAAV_0196.
  3-Sulfocatechol => 2-Hydroxymuconate. 3-Sulfocatechol + Oxygen + H2O <=> 2-Hydroxymuconate + Sulfite (R07795, EC 1.13.11.2). Catalysed by catechol 2,3-dioxygenase: SAAV_1166, SAAV_2587.

Name of this pathway: Benzoate degradation - Staphylococcus aureus subsp. aureus ED98
KEGG pathway sad00362
Class: Metabolism > Xenobiotics biodegradation and metabolism
